Pathway: Microbial metabolism in diverse environments - Heyndrickxia sporothermodurans
KEGG pathway hspo01120
Organism: Heyndrickxia sporothermodurans (Prokaryotes > Bacteria > Bacilli > Heyndrickxia)
Genes are placed on KEGG's reference pathway by orthology. The organism may not use every step.
Only part of this genome's gene assignments is listed here.
Class: Pathway map

Pentose phosphate pathway, non-oxidative phase, fructose-6P => ribose-5P (module M00007, complete in this genome):
1) D-Fructose 6-phosphate + D-Glyceraldehyde 3-phosphate <=> D-Erythrose 4-phosphate + D-Xylulose 5-phosphate (R01067, EC 2.2.1.1). Catalysed by transketolase: tkt (JGZ69_20570).
2) D-Erythrose 4-phosphate + D-Fructose 6-phosphate <=> Sedoheptulose 7-phosphate + D-Glyceraldehyde 3-phosphate. Sedoheptulose 7-phosphate + D-Glyceraldehyde 3-phosphate <=> D-Erythrose 4-phosphate + D-Fructose 6-phosphate (R08575, EC 2.2.1.2). Catalysed by transaldolase: fsa (JGZ69_06290).
3) Sedoheptulose 7-phosphate + D-Glyceraldehyde 3-phosphate <=> D-Ribose 5-phosphate + D-Xylulose 5-phosphate (R01641, EC 2.2.1.1). Catalysed by transketolase: tkt.
4) D-Xylulose 5-phosphate <=> D-Ribulose 5-phosphate. Reaction R01529.
5) D-Ribulose 5-phosphate <=> D-Ribose 5-phosphate. D-Ribose 5-phosphate <=> D-Ribulose 5-phosphate (R01056, EC 5.3.1.6). Catalysed by ribose 5-phosphate isomerase B: rpiB (JGZ69_06215).

Reductive citrate cycle (Arnon-Buchanan cycle) (module M00173, partly present):
1) Acetyl-CoA <=> Pyruvate. Reaction R01196 or R10866.
2) Pyruvate <=> Phosphoenolpyruvate. Reaction R00199 or R00206.
3) Phosphoenolpyruvate <=> Oxaloacetate. Reaction R00345.
  Alternative to steps 2-3: Pyruvate <=> Oxaloacetate. ATP + Pyruvate + HCO3- <=> ADP + Orthophosphate + Oxaloacetate (R00344, EC 6.4.1.1). Catalysed by pyruvate carboxylase: pyc (JGZ69_22020).
4) Oxaloacetate <=> (S)-Malate. (S)-Malate + NAD+ <=> Oxaloacetate + NADH + H+ (R00342, EC 1.1.1.37). Catalysed by malate dehydrogenase: mdh (JGZ69_14925).
5) (S)-Malate <=> Fumarate. (S)-Malate <=> Fumarate + H2O (R01082, EC 4.2.1.2). Catalysed by fumarate hydratase, class I: JGZ69_02455; fumarate hydratase, class II: fumC (JGZ69_00400).
6) Fumarate <=> Succinate. Quinone + Succinate <=> Hydroquinone + Fumarate (R02164, EC 1.3.5.1). Catalysed by succinate dehydrogenase flavoprotein subunit: sdhA (JGZ69_15135); succinate dehydrogenase iron-sulfur subunit: sdhB (JGZ69_15140).
7) Succinate <=> Succinyl-CoA. ATP + Succinate + CoA <=> ADP + Orthophosphate + Succinyl-CoA (R00405, EC 6.2.1.5). Catalysed by succinyl-CoA synthetase alpha subunit: sucD (JGZ69_21235); succinyl-CoA synthetase beta subunit: sucC (JGZ69_21240).
8) Succinyl-CoA <=> 2-Oxoglutarate. Reaction R01197.
9) 2-Oxoglutarate <=> Isocitrate. Isocitrate + NADP+ <=> 2-Oxoglutarate + CO2 + NADPH + H+ (R00267, EC 1.1.1.42). Catalysed by isocitrate dehydrogenase: icd (JGZ69_14920).
10) Isocitrate <=> cis-Aconitate. Isocitrate <=> cis-Aconitate + H2O (R01900, EC 4.2.1.3). Catalysed by aconitate hydratase A / 2-methylisocitrate dehydratase: acnA (JGZ69_18550).
11) cis-Aconitate <=> Citrate. Citrate <=> cis-Aconitate + H2O (R01325, EC 4.2.1.3). Catalysed by aconitate hydratase A / 2-methylisocitrate dehydratase: acnA.
12) Citrate <=> (3S)-Citryl-CoA. Reaction R01322.
13) (3S)-Citryl-CoA <=> Oxaloacetate + Acetyl-CoA. Reaction R00354.

Pentose phosphate pathway (Pentose phosphate cycle) (module M00004, partly present):
1) beta-D-Glucose 6-phosphate <=> D-Glucono-1,5-lactone 6-phosphate. Reaction R02736 or R10907.
2) D-Glucono-1,5-lactone 6-phosphate <=> 6-Phospho-D-gluconate. Reaction R02035.
3) 6-Phospho-D-gluconate <=> D-Ribulose 5-phosphate. 6-Phospho-D-gluconate + NADP+ <=> D-Ribulose 5-phosphate + CO2 + NADPH + H+ (R01528, EC 1.1.1.44). Catalysed by 6-phosphogluconate dehydrogenase: gnd (JGZ69_11335). Alternatively: 6-Phospho-D-gluconate + NAD+ <=> D-Ribulose 5-phosphate + CO2 + NADH + H+ (R10221, EC 1.1.1.343). Catalysed by 6-phosphogluconate dehydrogenase: gnd.
4) D-Ribulose 5-phosphate <=> D-Xylulose 5-phosphate. Reaction R01529.
5) From the product of step 3: D-Ribulose 5-phosphate <=> D-Ribose 5-phosphate. Reaction R01056 (rpiB), as in step 5 of module M00007.
6) D-Ribose 5-phosphate + D-Xylulose 5-phosphate <=> Sedoheptulose 7-phosphate + D-Glyceraldehyde 3-phosphate. Reaction R01641 (tkt), as in step 3 of module M00007.
7) Sedoheptulose 7-phosphate + D-Glyceraldehyde 3-phosphate <=> D-Erythrose 4-phosphate + D-Fructose 6-phosphate. Reaction R08575 (fsa), as in step 2 of module M00007.
8) D-Erythrose 4-phosphate + D-Xylulose 5-phosphate <=> D-Fructose 6-phosphate + D-Glyceraldehyde 3-phosphate. Reaction R01067 (tkt), as in step 1 of module M00007.
9) D-Fructose 6-phosphate <=> alpha-D-Glucose 6-phosphate. Reaction R13199.
10) alpha-D-Glucose 6-phosphate <=> beta-D-Glucose 6-phosphate. Reaction R02739.

Homoprotocatechuate degradation, homoprotocatechuate => 2-oxohept-3-enedioate (module M00533, partly present):
1) 3,4-Dihydroxyphenylacetate <=> 2-Hydroxy-5-carboxymethylmuconate semialdehyde. Reaction R03303.
2) 2-Hydroxy-5-carboxymethylmuconate semialdehyde <=> 5-Carboxymethyl-2-hydroxymuconate. 2-Hydroxy-5-carboxymethylmuconate semialdehyde + NAD+ + H2O <=> 5-Carboxymethyl-2-hydroxymuconate + NADH + H+ (R04418, EC 1.2.1.60). Catalysed by 5-carboxymethyl-2-hydroxymuconic-semialdehyde dehydrogenase: hpaE (JGZ69_00770).
3) 5-Carboxymethyl-2-hydroxymuconate <=> 5-Carboxy-2-oxohept-3-enedioate. Reaction R04379.
4) 5-Carboxy-2-oxohept-3-enedioate <=> 2-Hydroxyhepta-2,4-dienedioate. 5-Carboxy-2-oxohept-3-enedioate <=> 2-Hydroxyhepta-2,4-dienedioate + CO2 (R04380, EC 4.1.1.68). Catalysed by 5-oxopent-3-ene-1,2,5-tricarboxylate decarboxylase / 2-hydroxyhepta-2,4-diene-1,7-dioate isomerase: JGZ69_00750.
5) 2-Hydroxyhepta-2,4-dienedioate <=> 2-Oxohept-3-enedioate. 2-Oxohept-3-enedioate <=> 2-Hydroxyhepta-2,4-dienedioate (R04134, EC 5.3.3.-). Catalysed by 5-oxopent-3-ene-1,2,5-tricarboxylate decarboxylase / 2-hydroxyhepta-2,4-diene-1,7-dioate isomerase: JGZ69_00750.

Further reactions:
  Acetyl-CoA <=> Malonyl-CoA. ATP + Acetyl-CoA + HCO3- <=> ADP + Orthophosphate + Malonyl-CoA (R00742, EC 6.4.1.2). Catalysed by acetyl-CoA carboxylase, biotin carboxylase subunit: accC (JGZ69_16330).
  (S)-Methylmalonyl-CoA <=> (R)-Methylmalonyl-CoA. (R)-Methylmalonyl-CoA <=> (S)-Methylmalonyl-CoA (R02765, EC 5.1.99.1). Catalysed by methylmalonyl-CoA/ethylmalonyl-CoA epimerase: mce (JGZ69_16475).
  (S)-3-Hydroxybutanoyl-CoA <=> Acetoacetyl-CoA. (S)-3-Hydroxybutanoyl-CoA + NAD+ <=> Acetoacetyl-CoA + NADH + H+ (R01975, EC 1.1.1.35). Catalysed by 3-hydroxyacyl-CoA dehydrogenase: JGZ69_12865.
  Acetoacetyl-CoA <=> Acetyl-CoA. 2 Acetyl-CoA <=> CoA + Acetoacetyl-CoA (R00238, EC 2.3.1.16, 2.3.1.9). Catalysed by acetyl-CoA C-acetyltransferase: JGZ69_10855, JGZ69_16595; acetyl-CoA acyltransferase: JGZ69_09715.
  (2S)-Ethylmalonyl-CoA <=> (2R)-Ethylmalonyl-CoA (R09979, EC 5.1.99.1). Catalysed by methylmalonyl-CoA/ethylmalonyl-CoA epimerase: mce.
  Isocitrate <=> Oxalosuccinate. Isocitrate + NADP+ <=> Oxalosuccinate + NADPH + H+ (R01899, EC 1.1.1.42). Catalysed by isocitrate dehydrogenase: icd.
  Oxalosuccinate <=> 2-Oxoglutarate. Oxalosuccinate <=> 2-Oxoglutarate + CO2 (R00268, EC 1.1.1.42). Catalysed by isocitrate dehydrogenase: icd.
  2-Oxoglutarate <=> L-Glutamate. L-Glutamate + NADP+ + H2O <=> 2-Oxoglutarate + Ammonia + NADPH + H+ (R00248, EC 1.4.1.13). Catalysed by glutamate synthase (NADPH) large chain: gltB (JGZ69_01735).
  3-Phospho-D-glyceroyl phosphate <=> D-Glyceraldehyde 3-phosphate. D-Glyceraldehyde 3-phosphate + Orthophosphate + NAD+ <=> 3-Phospho-D-glyceroyl phosphate + NADH + H+ (R01061, EC 1.2.1.12). Catalysed by glyceraldehyde 3-phosphate dehydrogenase (phosphorylating): gap (JGZ69_12420).
  D-Fructose 1,6-bisphosphate <=> D-Fructose 6-phosphate. D-Fructose 1,6-bisphosphate + H2O <=> D-Fructose 6-phosphate + Orthophosphate (R00762, EC 3.1.3.11). Catalysed by fructose-1,6-bisphosphatase II: glpX (JGZ69_06280).
  (S)-2-Hydroxyglutarate <=> 2-Oxoglutarate. (S)-2-Hydroxyglutarate + Quinone <=> 2-Oxoglutarate + Hydroquinone (R12217, EC 1.1.5.13). Catalysed by (S)-2-hydroxyglutarate dehydrogenase: lhgO (JGZ69_19725).
  2-Phospho-D-glycerate <=> Phosphoenolpyruvate. 2-Phospho-D-glycerate <=> Phosphoenolpyruvate + H2O (R00658, EC 4.2.1.11). Catalysed by enolase 1/2/3: eno (JGZ69_12440).
  Phenylacetyl-CoA <=> 2-(1,2-Epoxy-1,2-dihydrophenyl)acetyl-CoA. Phenylacetyl-CoA + Oxygen + NADPH + H+ <=> 2-(1,2-Epoxy-1,2-dihydrophenyl)acetyl-CoA + H2O + NADP+ (R09838, EC 1.14.13.149). Catalysed by ring-1,2-phenylacetyl-CoA epoxidase subunit PaaA: paaG (JGZ69_00720); ring-1,2-phenylacetyl-CoA epoxidase subunit PaaB: paaH (JGZ69_00715); ring-1,2-phenylacetyl-CoA epoxidase subunit PaaC: paaC (JGZ69_00710); ring-1,2-phenylacetyl-CoA epoxidase subunit PaaD: paaJ (JGZ69_00705).
  (3S)-3-Hydroxyadipyl-CoA <=> 3-Oxoadipyl-CoA. (3S)-3-Hydroxyadipyl-CoA + NAD+ <=> 3-Oxoadipyl-CoA + NADH + H+ (R06941, EC 1.1.1.157). Catalysed by 3-hydroxybutyryl-CoA dehydrogenase: JGZ69_19785.
  3-Oxoadipyl-CoA <=> Succinyl-CoA. Succinyl-CoA + Acetyl-CoA <=> CoA + 3-Oxoadipyl-CoA (R00829, EC 2.3.1.16). Catalysed by acetyl-CoA acyltransferase: JGZ69_09715.
  Acetyl phosphate <=> Acetyl-CoA. Acetyl-CoA + Orthophosphate <=> CoA + Acetyl phosphate (R00230, EC 2.3.1.8). Catalysed by phosphate acetyltransferase: pta (JGZ69_06515).
  (2R)-3-Sulfolactate <=> 3-Sulfopyruvate. (2R)-3-Sulfolactate + NAD+ <=> 3-Sulfopyruvate + NADH + H+ (R07136, EC 1.1.1.37). Catalysed by malate dehydrogenase: mdh.
  4-Phospho-L-aspartate <=> L-Aspartate 4-semialdehyde. L-Aspartate 4-semialdehyde + Orthophosphate + NADP+ <=> 4-Phospho-L-aspartate + NADPH + H+ (R02291, EC 1.2.1.11). Catalysed by aspartate-semialdehyde dehydrogenase: asd (JGZ69_20860).
  Ascorbate <=> L-Ascorbate 6-phosphate. Protein N(pi)-phospho-L-histidine + Ascorbate <=> Protein histidine + L-Ascorbate 6-phosphate (R07671, EC 2.7.1.194). Catalysed by ascorbate PTS system EIIC component: JGZ69_09920.
  D-Fructose 6-phosphate <=> D-Fructose 1,6-bisphosphate. ATP + D-Fructose 6-phosphate <=> ADP + D-Fructose 1,6-bisphosphate (R00756, EC 2.7.1.11). Catalysed by 6-phosphofructokinase 1: pfkA (JGZ69_14895).
  Oxaloacetate <=> Phosphoenolpyruvate. ATP + Oxaloacetate <=> ADP + Phosphoenolpyruvate + CO2 (R00341, EC 4.1.1.49). Catalysed by phosphoenolpyruvate carboxykinase (ATP): pckA (JGZ69_13600).
  (Z)-But-2-ene-1,2,3-tricarboxylate <=> (2S,3R)-3-Hydroxybutane-1,2,3-tricarboxylate. (2S,3R)-3-Hydroxybutane-1,2,3-tricarboxylate <=> (Z)-But-2-ene-1,2,3-tricarboxylate + H2O (R04425, EC 4.2.1.99). Catalysed by aconitate hydratase A / 2-methylisocitrate dehydratase: acnA.
  Acetaldehyde <=> Acetate. Acetaldehyde + NAD+ + H2O <=> Acetate + NADH + H+ (R00710, EC 1.2.1.3). Catalysed by aldehyde dehydrogenase (NAD+): JGZ69_12550.
  Glycolate <=> Glyoxylate. Glycolate + Oxygen <=> Glyoxylate + Hydrogen peroxide (R00475, EC 1.1.3.15). Catalysed by glycolate dehydrogenase FAD-linked subunit: glcD (JGZ69_12840), JGZ69_22525; glycolate dehydrogenase iron-sulfur subunit: JGZ69_12835.
  Glycolate <=> Glyoxylate. Glycolate + Acceptor <=> Glyoxylate + Reduced acceptor (R00476, EC 1.1.99.14). Catalysed by glycolate dehydrogenase FAD-linked subunit: glcD, JGZ69_22525; glycolate dehydrogenase iron-sulfur subunit: JGZ69_12835.
  (S)-Malate <=> Glyoxylate. (S)-Malate + CoA <=> Acetyl-CoA + H2O + Glyoxylate (R00472, EC 2.3.3.9). Catalysed by malate synthase: aceB (JGZ69_05165).
  Pyruvate <=> Phosphoenolpyruvate. ATP + Pyruvate <=> ADP + Phosphoenolpyruvate (R00200, EC 2.7.1.40). Catalysed by pyruvate kinase: pyk (JGZ69_14900).
  Pyruvate <=> Acetyl-CoA. Pyruvate + CoA + NAD+ <=> Acetyl-CoA + CO2 + NADH + H+ (R00209, EC 1.2.1.104). Catalysed by pyruvate dehydrogenase E1 component subunit alpha: pdhA (JGZ69_22140); pyruvate dehydrogenase E2 component (dihydrolipoyllysine-residue acetyltransferase): JGZ69_00635.
  (S)-3-Hydroxybutanoyl-CoA <=> Acetoacetyl-CoA. (S)-3-Hydroxybutanoyl-CoA + NADP+ <=> Acetoacetyl-CoA + NADPH + H+ (R01976, EC 1.1.1.157). Catalysed by 3-hydroxybutyryl-CoA dehydrogenase: JGZ69_19785.
  L-Glutamate <=> L-Glutamine. 2 L-Glutamate + NADP+ <=> L-Glutamine + 2-Oxoglutarate + NADPH + H+ (R00114, EC 1.4.1.13). Catalysed by glutamate synthase (NADPH) large chain: gltB.
  2-Oxoglutarate <=> Succinyl-CoA. 2-Oxoglutarate + CoA + NAD+ <=> Succinyl-CoA + CO2 + NADH + H+ (R08549, EC 1.2.1.105). Catalysed by 2-oxoglutarate dehydrogenase E2 component (dihydrolipoamide succinyltransferase): odhB (JGZ69_17905).
  L-Glutamate <=> 4-Aminobutanoate. L-Glutamate <=> 4-Aminobutanoate + CO2 (R00261, EC 4.1.1.15). Catalysed by glutamate decarboxylase: JGZ69_04825.
  5-Aminolevulinate <=> Porphobilinogen. 2 5-Aminolevulinate <=> Porphobilinogen + 2 H2O (R00036, EC 4.2.1.24). Catalysed by porphobilinogen synthase: hemB (JGZ69_15250).
  Porphobilinogen <=> Hydroxymethylbilane. 4 Porphobilinogen + H2O <=> Hydroxymethylbilane + 4 Ammonia (R00084, EC 2.5.1.61). Catalysed by hydroxymethylbilane synthase: hemC (JGZ69_15240).
  Isocitrate <=> Glyoxylate. Isocitrate <=> Succinate + Glyoxylate (R00479, EC 4.1.3.1). Catalysed by isocitrate/methylisocitrate lyase: aceA (JGZ69_05160).
  Glycerone phosphate <=> Methylglyoxal. Glycerone phosphate <=> Methylglyoxal + Orthophosphate (R01016, EC 4.2.3.3). Catalysed by methylglyoxal synthase: mgsA (JGZ69_17270).
  Glutaryl-CoA <=> Glutaconyl-1-CoA. Glutaryl-CoA + Acceptor <=> Glutaconyl-1-CoA + Reduced acceptor (R05579, EC 1.3.99.32). Catalysed by glutaryl-CoA dehydrogenase (non-decarboxylating): JGZ69_00560.
  D-Lysine <=> 6-Amino-2-oxohexanoate. D-Lysine + 2-Oxo acid <=> 6-Amino-2-oxohexanoate + D-Amino acid (R02851, EC 2.6.1.21). Catalysed by D-alanine transaminase: dat (JGZ69_14540).
  L-Serine <=> O-Acetyl-L-serine. L-Serine + Acetyl-CoA <=> O-Acetyl-L-serine + CoA (R00586, EC 2.3.1.30). Catalysed by serine O-acetyltransferase: cysE (JGZ69_08170).
  Hydrogen sulfide + O-Acetyl-L-serine <=> Acetate + L-Cysteine. O-Acetyl-L-serine + Hydrogen sulfide <=> L-Cysteine + Acetate (R00897, EC 2.5.1.47). Catalysed by cysteine synthase: cysK (JGZ69_08015).
  Formaldehyde <=> Formate. Formaldehyde + NAD+ + H2O <=> Formate + NADH + H+ (R00604, EC 1.2.1.46). Catalysed by glutathione-independent formaldehyde dehydrogenase: fdhA (JGZ69_02955).
  D-Gluconic acid <=> 6-Phospho-D-gluconate. ATP + D-Gluconic acid <=> ADP + 6-Phospho-D-gluconate (R01737, EC 2.7.1.12). Catalysed by gluconokinase: gntK (JGZ69_09740).
  L-Aspartate 4-semialdehyde <=> (2S,4S)-4-Hydroxy-2,3,4,5-tetrahydrodipicolinate. L-Aspartate 4-semialdehyde + Pyruvate <=> (2S,4S)-4-Hydroxy-2,3,4,5-tetrahydrodipicolinate + H2O (R10147, EC 4.3.3.7). Catalysed by 4-hydroxy-tetrahydrodipicolinate synthase: hpaI (JGZ69_00775), dapA (JGZ69_20850).
  3-Hydroxypimeloyl-CoA <=> 3-Oxopimeloyl-CoA. 3-Hydroxypimeloyl-CoA + NAD+ <=> 3-Oxopimeloyl-CoA + NADH + H+ (R05305, EC 1.1.1.35). Catalysed by 3-hydroxyacyl-CoA dehydrogenase: JGZ69_12865.
  3-Oxopimeloyl-CoA <=> Glutaryl-CoA. 3-Oxopimeloyl-CoA + CoA <=> Glutaryl-CoA + Acetyl-CoA (R05586, EC 2.3.1.16). Catalysed by acetyl-CoA acyltransferase: JGZ69_09715.
  Ammonia <=> L-Glutamine. ATP + L-Glutamate + Ammonia <=> ADP + Orthophosphate + L-Glutamine (R00253, EC 6.3.1.2). Catalysed by glutamine synthetase: glnA (JGZ69_20605).
  D-Glucose 1-phosphate <=> UDP-glucose. UTP + D-Glucose 1-phosphate <=> Diphosphate + UDP-glucose (R00289, EC 2.7.7.9). Catalysed by UTP--glucose-1-phosphate uridylyltransferase: galU (JGZ69_11925).
  beta-D-Glucose <=> beta-D-Glucose 6-phosphate. ATP + beta-D-Glucose <=> ADP + beta-D-Glucose 6-phosphate (R01600, EC 2.7.1.2). Catalysed by glucokinase: JGZ69_01485.
  alpha-D-Glucose <=> alpha-D-Glucose 6-phosphate. ATP + alpha-D-Glucose <=> ADP + alpha-D-Glucose 6-phosphate (R01786, EC 2.7.1.2). Catalysed by glucokinase: JGZ69_01485.
  Butanoyl-CoA <=> Crotonoyl-CoA. Butanoyl-CoA + FAD <=> FADH2 + Crotonoyl-CoA (R01175, EC 1.3.8.1). Catalysed by butyryl-CoA dehydrogenase: JGZ69_06330.
  L-Homoserine <=> O-Phospho-L-homoserine. ATP + L-Homoserine <=> ADP + O-Phospho-L-homoserine (R01771, EC 2.7.1.39). Catalysed by homoserine kinase: JGZ69_01895.
  O-Phospho-L-homoserine <=> L-Threonine. O-Phospho-L-homoserine + H2O <=> L-Threonine + Orthophosphate (R01466, EC 4.2.3.1). Catalysed by threonine synthase: JGZ69_01890.
  L-Homoserine <=> O-Succinyl-L-homoserine. Succinyl-CoA + L-Homoserine <=> CoA + O-Succinyl-L-homoserine (R01777, EC 2.3.1.46). Catalysed by homoserine O-succinyltransferase/O-acetyltransferase: metA (JGZ69_04295).
  4-Hydroxyphenylacetate <=> 3,4-Dihydroxyphenylacetate. 4-Hydroxyphenylacetate + Oxygen + NADH + H+ <=> 3,4-Dihydroxyphenylacetate + NAD+ + H2O (R02698, EC 1.14.14.9). Catalysed by 4-hydroxyphenylacetate 3-monooxygenase: hpaB (JGZ69_00765), hpaB (JGZ69_18045); FAD reductase [NAD(P)H]: JGZ69_11790.
  N-Succinyl-LL-2,6-diaminoheptanedioate <=> LL-2,6-Diaminoheptanedioate. N-Succinyl-LL-2,6-diaminoheptanedioate + H2O <=> Succinate + LL-2,6-Diaminoheptanedioate (R02734, EC 3.5.1.18). Catalysed by succinyl-diaminopimelate desuccinylase: pepV (JGZ69_14535).
  meso-2,6-Diaminoheptanedioate <=> L-Lysine. meso-2,6-Diaminoheptanedioate <=> L-Lysine + CO2 (R00451, EC 4.1.1.20). Catalysed by diaminopimelate decarboxylase: lysA (JGZ69_16850).
  D-Allose 6-phosphate <=> D-Allulose 6-phosphate (R09030, EC 5.3.1.6). Catalysed by ribose 5-phosphate isomerase B: rpiB.
  7-Methyl-3-oxo-6-octenoyl-CoA <=> 5-Methylhex-4-enoyl-CoA + Acetyl-CoA. 7-Methyl-3-oxo-6-octenoyl-CoA + CoA <=> 5-Methylhex-4-enoyl-CoA + Acetyl-CoA (R08091, EC 2.3.1.16). Catalysed by acetyl-CoA acyltransferase: JGZ69_09715.
  5-Methyl-3-oxo-4-hexenoyl-CoA <=> 3-Methylcrotonyl-CoA. 5-Methyl-3-oxo-4-hexenoyl-CoA + CoA <=> 3-Methylcrotonyl-CoA + Acetyl-CoA (R08095, EC 2.3.1.16). Catalysed by acetyl-CoA acyltransferase: JGZ69_09715.
  Chloroacetaldehyde <=> Chloroacetic acid. Chloroacetaldehyde + NAD+ + H2O <=> Chloroacetic acid + NADH + H+ (R05286, EC 1.2.1.3). Catalysed by aldehyde dehydrogenase (NAD+): JGZ69_12550.
  Chloroacetic acid <=> Glycolate. Chloroacetic acid + H2O <=> Glycolate + Hydrochloric acid (R05287, EC 3.8.1.2). Catalysed by 2-haloacid dehalogenase: JGZ69_10800.
  trans-3-Chloroallyl aldehyde <=> trans-3-Chloroacrylic acid. trans-3-Chloroallyl aldehyde + H2O <=> trans-3-Chloroacrylic acid + 2 H+ (R05237, EC 1.2.1.3). Catalysed by aldehyde dehydrogenase (NAD+): JGZ69_12550.
  cis-3-Chloroallyl aldehyde <=> cis-3-Chloroacrylic acid. cis-3-Chloroallyl aldehyde + H2O <=> cis-3-Chloroacrylic acid + 2 H+ (R05238, EC 1.2.1.3). Catalysed by aldehyde dehydrogenase (NAD+): JGZ69_12550.
  Benzoylacetyl-CoA <=> Benzoyl-CoA. Benzoylacetyl-CoA + CoA <=> Benzoyl-CoA + Acetyl-CoA (R05506, EC 2.3.1.16). Catalysed by acetyl-CoA acyltransferase: JGZ69_09715.
  Methanesulfonic acid <=> Sulfite. Methanesulfonic acid + Reduced FMN + Oxygen <=> FMN + Sulfite + H2O + Formaldehyde (R10206, EC 1.14.14.34, 1.14.14.5). Catalysed by FMN reductase: ssuE (JGZ69_19965).
  3,24-Dioxocholest-4-en-26-oyl-CoA <=> 3-Oxochol-4-en-24-oyl-CoA. 3,24-Dioxocholest-4-en-26-oyl-CoA + CoA <=> 3-Oxochol-4-en-24-oyl-CoA + Propanoyl-CoA (R13467, EC 2.3.1.16). Catalysed by acetyl-CoA acyltransferase: JGZ69_09715.
  3,22-Dioxochol-4-en-24-oyl-CoA <=> 3-Oxopregnene-20-carboxyl-CoA. 3,22-Dioxochol-4-en-24-oyl-CoA + CoA <=> 3-Oxopregnene-20-carboxyl-CoA + Acetyl-CoA (R13471, EC 2.3.1.16). Catalysed by acetyl-CoA acyltransferase: JGZ69_09715.
  3-[(3aS,4S,5R,7aS)-5-Hydroxy-7a-methyl-1-oxooctahydro-1H-inden-4-yl]-3-oxopropanoyl-CoA <=> (3aS,4S,5R,7aS)-5-Hydroxy-7a-methyl-1-oxooctahydro-1H-indene-4-carboxyl-CoA + Acetyl-CoA. 3-[(3aS,4S,5R,7aS)-5-Hydroxy-7a-methyl-1-oxooctahydro-1H-inden-4-yl]-3-oxopropanoyl-CoA + CoA <=> (3aS,4S,5R,7aS)-5-Hydroxy-7a-methyl-1-oxooctahydro-1H-indene-4-carboxyl-CoA + Acetyl-CoA (R13479, EC 2.3.1.16). Catalysed by acetyl-CoA acyltransferase: JGZ69_09715.
  9-Carboxy-6-methyl-3,7-dioxononanoyl-CoA <=> 7-Carboxy-4-methyl-5-oxoheptanoyl-CoA. 9-Carboxy-6-methyl-3,7-dioxononanoyl-CoA + CoA <=> 7-Carboxy-4-methyl-5-oxoheptanoyl-CoA + Acetyl-CoA (R13483, EC 2.3.1.16). Catalysed by acetyl-CoA acyltransferase: JGZ69_09715.

Modules complete in this genome:
  Pentose phosphate pathway, non-oxidative phase, fructose-6P => ribose-5P (M00007)
  Phosphate acetyltransferase-acetate kinase pathway, acetyl-CoA => acetate (M00579)
